s_thermophilus_LMD_9 (BioSystemsUM/lab_models): Purine metabolism
Organism: an organism or community that the file does not name
65 reactions and 41 genes.

1. Ribonucleoside diphosphate reductase  GDP (RNDR2), EC 1.17.4.1
   GDP + Reduced thioredoxin → Oxidized thioredoxin + H2O + DGDP  (cytoplasm)
   Genes: STER_1361 or STER_0627 or STER_0337

2. Deoxyguanylate kinase (dGMP:ATP) (DGK1), EC 2.7.4.8
   ATP + DGMP ⇌ ADP + DGDP  (cytoplasm)
   Genes: STER_0240

3. Nucleoside-diphosphate kinase (ATP:dGDP) (NDPK5), EC 2.7.4.6
   ATP + DGDP ⇌ ADP + DGTP  (cytoplasm)
   Genes: STER_1441

4. DGTP:pyruvate 2-O-phosphotransferase, mitochondria (AGPOPm), EC 2.7.1.40
   H+ + Phosphoenolpyruvate + DGDP → Pyruvate + DGTP  (cytoplasm)

5. Ribonucleoside diphosphate reductase (RNDR1), EC 1.17.4.1
   ADP + Reduced thioredoxin → Oxidized thioredoxin + DADP + H2O  (cytoplasm)
   Genes: STER_0337 or STER_0627 or STER_1361

6. Deoxyadenylate kinase (DADK), EC 2.7.4.3
   ATP + DAMP ⇌ ADP + DADP  (cytoplasm)
   Genes: STER_0811

7. Nucleoside-diphosphate kinase (ATP:dADP), nuclear (NDPK8n), EC 2.7.4.6
   ATP + DADP ⇌ ADP + DATP  (cytoplasm)
   Genes: STER_1441

8. DATP:pyruvate O2-phosphotransferase Purine metabolism EC:2.7.1.40 (r0280)
   H+ + Phosphoenolpyruvate + DADP → DATP + Pyruvate  (cytoplasm)
   Genes: STER_1700

9. Ribonucleoside triphosphate reductase  GTP (RNTR2), EC 1.17.4.2
   Reduced thioredoxin + GTP → Oxidized thioredoxin + H2O + DGTP  (cytoplasm)
   Genes: STER_0871

10. ADPribose diphosphatase (ADPRDP), EC 3.6.1.13
   H2O + ADPribose → 2 H+ + AMP + D-Ribose 5-phosphate  (cytoplasm)
   Genes: STER_1524 or STER_0622

11. Phosphopentomutase (PPM), EC 5.4.2.2, 5.4.2.7
   Alpha-D-Ribose 1-phosphate ⇌ D-Ribose 5-phosphate  (cytoplasm)
   Genes: STER_0404 or STER_1971

12. Phosphoribosylpyrophosphate synthetase (PRPPS), EC 2.7.6.1
   ATP + D-Ribose 5-phosphate ⇌ H+ + AMP + 5-Phospho-alpha-D-ribose 1-diphosphate  (cytoplasm)
   Genes: STER_1728 or STER_1144

13. Glutamine phosphoribosyldiphosphate amidotransferase (GLUPRT), EC 2.4.2.14
   H2O + 5-Phospho-alpha-D-ribose 1-diphosphate + L-Glutamine → L-Glutamate + 5-Phospho-beta-D-ribosylamine + Diphosphate  (cytoplasm)
   Genes: STER_1603

14. Phosphoribosylglycinamide synthase (PRAGSr), EC 6.3.4.13
   ATP + Glycine + 5-Phospho-beta-D-ribosylamine → ADP + N1-(5-Phospho-D-ribosyl)glycinamide + Phosphate + H+  (cytoplasm)
   Genes: STER_1273

15. Phosphoribosylglycinamide formyltransferase (GARFT), EC 2.1.2.2
   N1-(5-Phospho-D-ribosyl)glycinamide + 10-Formyltetrahydrofolate ⇌ N2-Formyl-N1-(5-phospho-D-ribosyl)glycinamide + H+ + 5,6,7,8-Tetrahydrofolate  (cytoplasm)
   Genes: STER_0646

16. Phosphoribosylformylglycinamidine synthase (PRFGS_1), EC 6.3.5.3
   ATP + N2-Formyl-N1-(5-phospho-D-ribosyl)glycinamide + H2O + L-Glutamine → ADP + 2-(Formamido)-N1-(5-phospho-D-ribosyl)acetamidine + Phosphate + H+ + L-Glutamate  (cytoplasm)
   Genes: STER_1097

17. Phosphoribosylaminoimidazole synthetase (PRAIS_1), EC 6.3.3.1
   2-(Formamido)-N1-(5-phospho-D-ribosyl)acetamidine + ATP → ADP + Phosphate + 5-amino-1-(5-phospho-D-ribosyl)imidazole  (cytoplasm)
   Genes: STER_0791

18. Phosphoribosylaminoimidazole carboxylase (AIRC2), EC 6.3.4.18
   Bicarbonate + ATP + 5-amino-1-(5-phospho-D-ribosyl)imidazole → ADP + Phosphate + 3 H+ + 5-phosphoribosyl-5-carboxyaminoimidazole  (cytoplasm)
   Genes: STER_1535

19. Phosphoribosylaminoimidazole carboxylase (mutase rxn) (AIRC3), EC 5.4.99.18
   5-phosphoribosyl-5-carboxyaminoimidazole ⇌ 5-amino-1-(5-phospho-D-ribosyl)imidazole-4-carboxylate  (cytoplasm)
   Genes: STER_0095

20. Phosphoribosylaminoimidazolesuccinocarboxamide synthase (PRASCSi), EC 6.3.2.6
   ATP + L-Aspartate + 5-amino-1-(5-phospho-D-ribosyl)imidazole-4-carboxylate → (S)-2-5-Amino-1-(5-phospho-D-ribosyl)imidazole-4-carboxamidosuccinate + ADP + Phosphate + H+  (cytoplasm)
   Genes: STER_1648

21. Adenylosuccinate lyase (ADSL2r), EC 4.3.2.2
   (S)-2-5-Amino-1-(5-phospho-D-ribosyl)imidazole-4-carboxamidosuccinate ⇌ 5-Amino-1-(5-Phospho-D-ribosyl)imidazole-4-carboxamide + Fumarate  (cytoplasm)
   Genes: STER_1778

22. Phosphoribosylaminoimidazolecarboxamide formyltransferase (AICART), EC 2.1.2.3
   10-Formyltetrahydrofolate + 5-Amino-1-(5-Phospho-D-ribosyl)imidazole-4-carboxamide ⇌ 5-Formamido-1-(5-phospho-D-ribosyl)imidazole-4-carboxamide + 5,6,7,8-Tetrahydrofolate  (cytoplasm)
   Genes: STER_1101

23. IMP cyclohydrolase (IMPC), EC 2.1.2.3, 3.5.4.10
   IMP + H2O ⇌ 5-Formamido-1-(5-phospho-D-ribosyl)imidazole-4-carboxamide  (cytoplasm)
   Genes: STER_1101

24. Adenylsuccinate lyase (ADSL1r), EC 4.3.2.2
   N6-(1,2-Dicarboxyethyl)-AMP ⇌ AMP + Fumarate  (cytoplasm)
   Genes: STER_1778

25. AMP:pyrophosphate phosphoribosyltransferase Purine metabolism EC:2.4.2.7 (r0051), EC 2.4.2.8
   5-Phospho-alpha-D-ribose 1-diphosphate + Adenine → AMP + Diphosphate  (cytoplasm)
   Genes: STER_0342 or STER_1371

26. Xanthine phosphoribosyltransferase (XPPT), EC 2.4.2.8
   5-Phospho-alpha-D-ribose 1-diphosphate + Xanthine → Xanthosine 5-phosphate + Diphosphate  (cytoplasm)
   Genes: STER_0342

27. GMP synthase (GMPS2), EC 6.3.5.2
   ATP + Xanthosine 5-phosphate + H2O + L-Glutamine → 2 H+ + L-Glutamate + AMP + GMP + Diphosphate  (cytoplasm)
   Genes: STER_0919

28. Guanylate kinase (GMP:ATP) (GK1), EC 2.7.4.8
   ATP + GMP ⇌ ADP + GDP  (cytoplasm)
   Genes: STER_0240

29. 5'-nucleotidase (GMP) (NTD9pp), EC 3.1.3.5
   H2O + GMP → Phosphate + Guanosine  (cytoplasm)
   Genes: STER_0590

30. Purine nucleoside phosphorylase  Guanosine   mitochondrial (PUNP3m), EC 2.4.2.1
   Phosphate + Guanosine ⇌ Guanine + Alpha-D-Ribose 1-phosphate  (cytoplasm)
   Genes: STER_1107 or STER_1724

31. Guanine phosphoribosyltransferase (GUAPRT), EC 2.4.2.7, 2.4.2.8
   Guanine + 5-Phospho-alpha-D-ribose 1-diphosphate → GMP + Diphosphate  (cytoplasm)
   Genes: STER_0342 or STER_1371

32. Purine-nucleoside phosphorylase (Deoxyguanosine) (PUNP4), EC 2.4.2.1
   Deoxyguanosine + Phosphate ⇌ Guanine + 2-Deoxy-D-ribose 1-phosphate  (cytoplasm)
   Genes: STER_1724 or STER_1107

33. Purine-nucleoside phosphorylase (Deoxyadenosine) (PUNP2), EC 2.4.2.1
   Phosphate + Deoxyadenosine ⇌ 2-Deoxy-D-ribose 1-phosphate + Adenine  (cytoplasm)
   Genes: STER_1724 or STER_1107

34. Purine-nucleoside phosphorylase (Deoxyinosine) (PUNP6), EC 2.4.2.1
   Phosphate + Deoxyinosine ⇌ Hypoxanthine + 2-Deoxy-D-ribose 1-phosphate  (cytoplasm)
   Genes: STER_1724 or STER_1107

35. Hypoxanthine phosphoribosyltransferase (Hypoxanthine) (HXPRT), EC 2.4.2.8
   Hypoxanthine + 5-Phospho-alpha-D-ribose 1-diphosphate → IMP + Diphosphate  (cytoplasm)
   Genes: STER_0342

36. IMP dehydrogenase (IMPD), EC 1.1.1.205
   IMP + H2O + NAD+ → H+ + Xanthosine 5-phosphate + NADH  (cytoplasm)
   Genes: STER_1822

37. GMP synthase (GMPS), EC 6.3.5.2
   ATP + Ammonium + Xanthosine 5-phosphate → H+ + AMP + GMP + Diphosphate  (cytoplasm)
   Genes: STER_0919

38. 5'-nucleotidase (XMP) (NTD10pp), EC 3.1.3.5
   Xanthosine 5-phosphate + H2O → Phosphate + Xanthosine  (cytoplasm)
   Genes: STER_0590

39. Purine-nucleoside phosphorylase (Xanthosine) (PUNP7), EC 2.4.2.1
   Phosphate + Xanthosine ⇌ Alpha-D-Ribose 1-phosphate + Xanthine  (cytoplasm)
   Genes: STER_1107 or STER_1724

40. Purine nucleoside phosphorylase  Adenosine   mitochondrial (PUNP1m), EC 2.4.2.1
   Phosphate + Adenosine ⇌ Alpha-D-Ribose 1-phosphate + Adenine  (cytoplasm)
   Genes: STER_1724 or STER_1107

41. Purine-nucleoside phosphorylase (Inosine) (PUNP5), EC 2.4.2.1
   Phosphate + Inosine ⇌ Hypoxanthine + Alpha-D-Ribose 1-phosphate  (cytoplasm)
   Genes: STER_1107 or STER_1724

42. 5'-nucleotidase (IMP) (NTD11pp), EC 3.1.3.5
   IMP + H2O → Phosphate + Inosine  (cytoplasm)
   Genes: STER_0590

43. Adenylosuccinate synthase (ADSS), EC 6.3.4.4
   GTP + IMP + L-Aspartate → N6-(1,2-Dicarboxyethyl)-AMP + GDP + Phosphate + 2 H+  (cytoplasm)
   Genes: STER_1095

44. Adenine phosphoribosyltransferase (ADPT2), EC 2.4.2.7
   5-Phospho-alpha-D-ribose 1-diphosphate + 5 Amino 4 imidazolecarboxyamide → Diphosphate + 5-Amino-1-(5-Phospho-D-ribosyl)imidazole-4-carboxamide  (cytoplasm)
   Genes: STER_1371

45. Ribonucleoside triphosphate reductase  ATP (RNTR1), EC 1.17.4.2
   ATP + Reduced thioredoxin → Oxidized thioredoxin + DATP + H2O  (cytoplasm)
   Genes: STER_0871

46. 2',3'-cyclic-nucleotide phosphodiesterase (GMP) (periplasm) (23PDE9pp), EC 3.1.4.16
   H2O + 2,3-Cyclic GMP → Guanosine 3 phosphate + H+  (cytoplasm)
   Genes: STER_1618

47. 3  nucleotidase  guanosine 3  phosphate (3NUCLE4), EC 3.1.3.6
   Guanosine 3 phosphate + H2O → Phosphate + Guanosine  (cytoplasm)
   Genes: STER_1618

48. Dinucleosidetriphosphatase (DNTP), EC 3.6.1.29
   P1,P3-Bis(5-adenosyl) triphosphate + H2O → ADP + 2 H+ + AMP  (cytoplasm)
   Genes: STER_0717

49. Urease (UREA), EC 3.5.1.5
   Urea + H2O → CO2 + 2 Ammonium  (cytoplasm)
   Genes: STER_1745 or STER_1581 or STER_1474

50. Adenylate cyclase (ADNCYC), EC 4.6.1.1
   ATP → Diphosphate + CAMP  (cytoplasm)
   Genes: STER_0662

51. Guanylate cyclase (GUACYC), EC 4.6.1.1
   GTP → 3,5-Cyclic GMP + Diphosphate  (cytoplasm)
   Genes: STER_0662

52. ATP:AMP phosphotransferase, chloroplast (ATAMh), EC 2.7.4.3
   ATP + AMP ⇌ 2 ADP  (cytoplasm)
   Genes: STER_0811

53. ATP:GTP 3'-diphosphotransferase (GTPDPK_1), EC 2.7.6.5
   ATP + GTP → H+ + Guanosine 3-diphosphate 5-triphosphate + AMP  (cytoplasm)
   Genes: STER_0257 or STER_0469

54. Nucleoside-diphosphate kinase (ATP:dIDP), nuclear (NDPK10n), EC 2.7.4.6
   ATP + DIDP; 2-deoxyinosine-5-diphosphate(3-) ⇌ ADP + DITP(4-)  (cytoplasm)
   Genes: STER_1441

55. Nucleoside-diphosphate kinase (ATP:IDP), nuclear (NDPK9n), EC 2.7.4.6
   ATP + IDP ⇌ ADP + ITP  (cytoplasm)
   Genes: STER_1441

56. Nucleoside-diphosphate kinase (ATP:GDP) (NDPK1), EC 2.7.4.6
   ATP + GDP ⇌ ADP + GTP  (cytoplasm)
   Genes: STER_1441

57. 5'-nucleotidase (dAMP) (NTD6pp), EC 3.1.3.5
   DAMP + H2O → Phosphate + Deoxyadenosine  (cytoplasm)
   Genes: STER_0590

58. Deoxyadenosine deaminase (DADA), EC 3.5.4.4
   H2O + Deoxyadenosine ⇌ Ammonium + Deoxyinosine  (cytoplasm)
   Genes: STER_1166

59. 5'-nucleotidase (dGMP) (NTD8pp), EC 3.1.3.5
   H2O + DGMP → Deoxyguanosine + Phosphate  (cytoplasm)
   Genes: STER_0590

60. Adenosine 5-monophosphate phosphohydrolase Purine metabolism EC:3.1.3.5 (r0047)
   AMP + H2O → Phosphate + Adenosine  (cytoplasm)
   Genes: STER_0590

61. Adenosine deaminase (ADA), EC 3.5.4.4
   Adenosine + H2O → Ammonium + Inosine  (cytoplasm)
   Genes: STER_1166

62. Pyruvate kinase(3) (PYK3), EC 2.7.1.40
   GDP + H+ + Phosphoenolpyruvate → GTP + Pyruvate  (cytoplasm)
   Genes: STER_1700

63. Pyruvate kinase (PYK), EC 2.7.1.40
   ADP + H+ + Phosphoenolpyruvate → ATP + Pyruvate  (cytoplasm)
   Genes: STER_1700

64. 2',3'-cyclic-nucleotide phosphodiesterase (AMP) (periplasm) (23PDE7pp), EC 3.1.4.16
   H2O + 2,3-Cyclic AMP → H+ + 3 AMP  (cytoplasm)
   Genes: STER_1618

65. 3  nucleotidase  3  AMP (3NUCLE1), EC 3.1.3.6
   3 AMP + H2O → Phosphate + Adenosine  (cytoplasm)
   Genes: STER_1618

Genes: STER_0919, STER_1603, STER_1361, STER_0627, STER_0337, STER_0871, STER_1524, STER_0622, STER_0404, STER_1971, STER_1101, STER_0095, STER_1618, STER_1822, STER_0342, STER_1371, STER_0717, STER_1745, STER_1581, STER_1474, STER_1097, STER_0662, STER_0811, STER_0240, STER_1728, STER_1144, STER_0257, STER_0469, STER_1441, STER_1648, STER_0590, STER_1700, STER_0791, STER_1273, STER_1535, STER_1107, STER_1724, STER_1166, STER_0646, STER_1778, STER_1095